Pathway: Mismatch repair - Arthrobacter sp. PAMC25284
KEGG pathway artc03430
Organism: Arthrobacter sp. PAMC25284 (Prokaryotes > Bacteria > Actinomycetota > Arthrobacter)
Genes are placed on KEGG's reference pathway by orthology. The organism may not use every step.
Only part of this genome's gene assignments is listed here.
Class: Genetic Information Processing > Replication and repair

## Genes
- ligA (KY499_06320): DNA ligase (NAD+) [K01972; EC 6.5.1.2]
- dnaN (KY499_11900): DNA polymerase III subunit beta [K02338; EC 2.7.7.7]
- holA (KY499_01890): DNA polymerase III subunit delta [K02340; EC 2.7.7.7]
- KY499_17690: exonuclease [K02342; EC 2.7.7.7]
- KY499_10085: DNA polymerase III subunit gamma and tau [K02343; EC 2.7.7.7]
- xseA (KY499_16275): exodeoxyribonuclease VII large subunit [K03601; EC 3.1.11.6]
- pcrA (KY499_08435): ATP-dependent DNA helicase UvrD/PcrA/SRS2 [K03657; EC 5.6.2.4]
